Cardiolipin Biosynthesis CL(i-12:0/i-17:0/i-19:0/i-24:0) (SMP0052928, PW053836)

Organism: Homo sapiens
Category: Disease

Summary:
Cardiolipin (CL) is an important component of the inner mitochondrial membrane where it constitutes about 20% of the total lipid composition. It is essential for the optimal function of numerous enzymes that are involved in mitochondrial energy metabolism. (Wikipedia) Cardiolipin biosynthesis occurs mainly in the mitochondria, but there also exists an alternative synthesis route for CDP-diacylglycerol that takes place in the endoplasmic reticulum. This second route may supplement this pathway. All membrane-localized enzymes are coloured dark green in the image. First, dihydroxyacetone phosphate (or glycerone phosphate) from glycolysis is used by the cytosolic enzyme glycerol-3-phosphate dehydrogenase [NAD(+)] to synthesize sn-glycerol 3-phosphate. Second, the mitochondrial outer membrane enzyme glycerol-3-phosphate acyltransferase esterifies an acyl-group to the sn-1 position of sn-glycerol 3-phosphate to form 1-acyl-sn-glycerol 3-phosphate (lysophosphatidic acid or LPA). Third, the enzyme 1-acyl-sn-glycerol-3-phosphate acyltransferase converts LPA into phosphatidic acid (PA or 1,2-diacyl-sn-glycerol 3-phosphate) by esterifying an acyl-group to the sn-2 position of the glycerol backbone. PA is then transferred to the inner mitochondrial membrane to continue cardiolipin synthesis. Fourth, magnesium-dependent phosphatidate cytidylyltransferase catalyzes the conversion of PA into CDP-diacylglycerol. Fifth, CDP-diacylglycerol--glycerol-3-phosphate 3-phosphatidyltransferase synthesizes phosphatidylglycerophosphate (PGP). Sixth, phosphatidylglycerophosphatase and protein-tyrosine phosphatase dephosphorylates PGP to form phosphatidylglycerol (PG). Last, cardiolipin synthase catalyzes the synthesis of cardiolipin by transferring a phosphatidyl group from a second CDP-diacylglycerol to PG. It requires a divalent metal cation cofactor. Newly synthesized cardiolipins undergo remodeling, a process carried out by the enzyme tafazzin. A mutated tafazzin gene disrupts this post-synthetic remodeling and causes Barth syndrome (BTHS), an X-linked human disease (PMID: 16973164). BTHS patients seem to lack acyl specificity and consequently, many potential cardiolipin species can exist (PMID: 16226238).

Steps:
1. NADH + Dihydroxyacetone phosphate + Hydrogen Ion => NAD + Glycerol 3-phosphate; catalyst: Glycerol-3-phosphate dehydrogenase [NAD(+)], cytoplasmic (GPD1)
2. Isododecanoyl-CoA + Glycerol 3-phosphate => Coenzyme A + LPA(i-12:0/0:0); catalyst: Glycerol-3-phosphate acyltransferase 1, mitochondrial (GPAM)
3. LPA(i-12:0/0:0) + Isoheptadecanoyl-CoA => Coenzyme A + PA(i-12:0/i-17:0); catalyst: 1-acyl-sn-glycerol-3-phosphate acyltransferase epsilon (AGPAT5)
4. Cytidine triphosphate + PA(i-12:0/i-17:0) => CDP-DG(i-12:0/i-17:0) + Pyrophosphate; catalyst: Phosphatidate cytidylyltransferase 2 (CDS2); EC 2.7.7.41
5. CDP-DG(i-12:0/i-17:0) + Glycerol 3-phosphate => Cytidine monophosphate + PGP(i-12:0/i-17:0); catalyst: CDP-diacylglycerol--glycerol-3-phosphate 3-phosphatidyltransferase, mitochondrial (PGS1); EC 2.7.8.5
6. PGP(i-12:0/i-17:0) + Water => PG(i-12:0/i-17:0) + Phosphate; catalyst: Phosphatidylglycerophosphatase and protein-tyrosine phosphatase 1 (PTPMT1)
7. CDP-DG(i-19:0/i-24:0) + PG(i-12:0/i-17:0) => Cytidine monophosphate + CL(i-12:0/i-17:0/i-19:0/i-24:0); catalyst: Cardiolipin synthase (CRLS1)

Linked pathways:
Glycolysis via Dihydroxyacetone phosphate

Proteins:
Phosphatidate cytidylyltransferase 2 (CDS2, O95674); Cardiolipin synthase (CRLS1, Q9UJA2); CDP-diacylglycerol--glycerol-3-phosphate 3-phosphatidyltransferase, mitochondrial (PGS1, Q32NB8); Glycerol-3-phosphate acyltransferase 1, mitochondrial (GPAM, Q9HCL2); Glycerol-3-phosphate dehydrogenase [NAD(+)], cytoplasmic (GPD1, P21695); Phosphatidylglycerophosphatase and protein-tyrosine phosphatase 1 (PTPMT1, Q8WUK0); 1-acyl-sn-glycerol-3-phosphate acyltransferase epsilon (AGPAT5, Q9NUQ2)

Metabolites:
CDP-DG(i-12:0/i-17:0); CDP-DG(i-19:0/i-24:0); CL(i-12:0/i-17:0/i-19:0/i-24:0); Coenzyme A; Cytidine monophosphate; Cytidine triphosphate; Dihydroxyacetone phosphate; Glycerol 3-phosphate; Hydrogen Ion; Isododecanoyl-CoA; Isoheptadecanoyl-CoA; LPA(i-12:0/0:0); NAD; NADH; PA(i-12:0/i-17:0); PG(i-12:0/i-17:0); PGP(i-12:0/i-17:0); Phosphate; Pyrophosphate; Water

References:
PMID 16678169, PMID 21173190, PMID 22409430, PMID 18238778, PMID 16460752, PMID 24549054, PMID 7772607, PMID 14702039, PMID 17974005